Methionine metabolism;Urea cycle and metabolism of amino groups in Chlamydomonas reinhardtii
Subsystem of iCre1355_auto (FarukEfe/McMasterU-iGEM-2025-Modelling), a genome-scale metabolic model of Chlamydomonas reinhardtii. It holds 4 reactions and 3 genes.

reaction | equation | compartment | EC | gene rule | PMID
AMCL: S-adenosyl-L-methionine carboxy-lyase | S-Adenosyl-L-methionine + H+ → S-Adenosylmethioninamine + CO2 | cytosol | - | Cre03.g205900.t1.2 | -
APAPT: S-adenosylmethioninamine:putrescine 3-aminopropyltransferase | S-Adenosylmethioninamine + Putrescine → 5-Methylthioadenosine + Spermidine + H+ | cytosol | - | Cre12.g558450.t1.2 | -
MTAN: methylthioadenosine nucleosidase - adenosylhomocysteine nucleosidase | 5-Methylthioadenosine + H2O → Adenine + 5-Methylthio-D-ribose | cytosol | 3.2.2.16, 3.2.2.9 | Cre03.g162550.t1.1 | -
APAPTm: S-adenosylmethioninamine:putrescine 3-aminopropyltransferase, mitochondria | S-Adenosylmethioninamine + Putrescine → 5-Methylthioadenosine + Spermidine + H+ | mitochondria | 2.5.1.16 | Cre12.g558450.t1.2 | -